Cardiolipin Biosynthesis CL(18:0/18:1(9Z)/18:1(9Z)/18:3(9Z,12Z,15Z)) (SMP0084458, PW085476)

Organism: Caenorhabditis elegans
Category: Metabolite Pathway / Metabolic

Summary
Cardiolipin (CL) is an important component of the inner mitochondrial membrane where it constitutes about 20% of the total lipid composition. It is essential for the optimal function of numerous enzymes that are involved in mitochondrial energy metabolism (Wikipedia). Cardiolipin biosynthesis occurs mainly in the mitochondria, but there also exists an alternative synthesis route for CDP-diacylglycerol that takes place in the endoplasmic reticulum. This second route may supplement this pathway. All membrane-localized enzymes are coloured dark green in the image. First, dihydroxyacetone phosphate (or glycerone phosphate) from glycolysis is used by the cytosolic enzyme glycerol-3-phosphate dehydrogenase [NAD(+)] to synthesize sn-glycerol 3-phosphate. Second, the mitochondrial outer membrane enzyme glycerol-3-phosphate acyltransferase esterifies an acyl-group to the sn-1 position of sn-glycerol 3-phosphate to form 1-acyl-sn-glycerol 3-phosphate (lysophosphatidic acid or LPA). Third, the enzyme 1-acyl-sn-glycerol-3-phosphate acyltransferase converts LPA into phosphatidic acid (PA or 1,2-diacyl-sn-glycerol 3-phosphate) by esterifying an acyl-group to the sn-2 position of the glycerol backbone. PA is then transferred to the inner mitochondrial membrane to continue cardiolipin synthesis. Fourth, magnesium-dependent phosphatidate cytidylyltransferase catalyzes the conversion of PA into CDP-diacylglycerol. Fifth, CDP-diacylglycerol--glycerol-3-phosphate 3-phosphatidyltransferase synthesizes phosphatidylglycerophosphate (PGP). Sixth, phosphatidylglycerophosphatase and protein-tyrosine phosphatase dephosphorylates PGP to form phosphatidylglycerol (PG). Last, cardiolipin synthase catalyzes the synthesis of cardiolipin by transferring a phosphatidyl group from a second CDP-diacylglycerol to PG.

Proteins
Probable glycerol-3-phosphate dehydrogenase 2 (gpdh-2, P34517); Probable cardiolipin synthase (CMP-forming) (crls-1, O01916); Uncharacterized protein (F13D11.3, Q19388); CDP-diacylglycerol--glycerol-3-phosphate 3-phosphatidyltransferase (pgs-1, Q9BL79); Phosphatidate cytidylyltransferase (cdgs-1, P53439); Putative 1-acyl-sn-glycerol-3-phosphate acyltransferase acl-1 (acl-1, Q93841); Probable glycerol-3-phosphate acyltransferase, mitochondrial (acl-6, Q22949)

Metabolites
CDP-DG(18:0/18:1(9Z)); CDP-DG(18:1(9Z)/18:3(9Z,12Z,15Z)); CL(18:0/18:1(9Z)/18:1(9Z)/18:3(9Z,12Z,15Z)); Coenzyme A; Cytidine monophosphate; Cytidine triphosphate; Dihydroxyacetone phosphate; Glycerol 3-phosphate; Hydrogen Ion; LPA(18:0/0:0); NAD; NADH; Oleoyl-CoA; PA(18:0/18:1(9Z)); PG(18:0/18:1(9Z)); PGP(18:0/18:1(9Z)); Phosphate; Pyrophosphate; Stearoyl-CoA; Water

Reactions
1. NADH + Dihydroxyacetone phosphate + Hydrogen Ion => NAD + Glycerol 3-phosphate; catalysed by Glycerol-3-phosphate dehydrogenase [NAD(+)], cytoplasmic (gpdh-2)
2. Stearoyl-CoA + Glycerol 3-phosphate => Coenzyme A + LPA(18:0/0:0); catalysed by Probable glycerol-3-phosphate acyltransferase, mitochondrial (acl-6)
3. LPA(18:0/0:0) + Oleoyl-CoA => Coenzyme A + PA(18:0/18:1(9Z)); catalysed by Putative 1-acyl-sn-glycerol-3-phosphate acyltransferase acl-1 (acl-1)
4. Transport: PA(18:0/18:1(9Z)) [Mitochondrial Outer Membrane] => PA(18:0/18:1(9Z)) [Mitochondrial Inner Membrane]
5. Cytidine triphosphate + PA(18:0/18:1(9Z)) => CDP-DG(18:0/18:1(9Z)) + Pyrophosphate; catalysed by Phosphatidate cytidylyltransferase (cdgs-1); EC 2.7.7.41
6. CDP-DG(18:0/18:1(9Z)) + Glycerol 3-phosphate => Cytidine monophosphate + PGP(18:0/18:1(9Z)); catalysed by CDP-diacylglycerol--glycerol-3-phosphate 3-phosphatidyltransferase (pgs-1); EC 2.7.8.5
7. Water + PGP(18:0/18:1(9Z)) => PG(18:0/18:1(9Z)) + Phosphate; catalysed by Uncharacterized protein (F13D11.3)
8. PG(18:0/18:1(9Z)) + CDP-DG(18:1(9Z)/18:3(9Z,12Z,15Z)) => Cytidine monophosphate + CL(18:0/18:1(9Z)/18:1(9Z)/18:3(9Z,12Z,15Z)); catalysed by Probable cardiolipin synthase (CMP-forming) (crls-1)

Linked pathways
Glycolysis via Dihydroxyacetone phosphate

References
PMID 22409430, PMID 28978773, PMID 26121959, PMID 7906398, PMID 9851916, PMID 24449268